AGORA2 Escherichia coli DEC8D: Vitamin B2 metabolism
Organism: Escherichia coli DEC8D
16 reactions and 18 genes.

reaction | equation | compartment | EC | gene rule | PMID
DB4PS: 3,4-Dihydroxy-2-butanone-4-phosphate synthase | D-ribulose 5-phosphate(2-) -> 3,4-dihydroxy-2-butanone 4-phosphate + Formate + proton | cytosol | 4.1.99.12 | 868173.3.4000_6.peg | -
RBFSa: riboflavin synthase | 4-(1-D-Ribitylamino)-5-aminouracil + 3,4-dihydroxy-2-butanone 4-phosphate -> 6,7-Dimethyl-8-(1-D-ribityl)lumazine + 2 Water + hydrogenphosphate | cytosol | 2.5.1.9 | 868173.3.581_8.peg | -
RBFSb: riboflavin synthase | 2 6,7-Dimethyl-8-(1-D-ribityl)lumazine -> 4-(1-D-Ribitylamino)-5-aminouracil + Riboflavin | cytosol | 2.5.1.9 | 868173.3.2228_10.peg | -
RBF5PT: CTP:riboflavin 5-phosphotransferase | CTP + Riboflavin <-> CDP + FMN + proton | cytosol | - | WP_001297158.1 | -
ACP1_FMN_: Acid Phosphatase (FMN) | FMN + Water -> hydrogenphosphate + Riboflavin | cytosol | 3.1.3.2 | WP_000985541.1 | -
RBFK: Riboflavin Kinase | ATP + Riboflavin -> ADP + FMN + proton | cytosol | 2.7.1.26 | 868173.3.128_17_19.peg | -
FMNAT: FMN Adenylyltransferase | ATP + FMN + proton -> Flavin adenine dinucleotide oxidized + Diphosphate | cytosol | 2.7.7.2 | 868173.3.128_17_19.peg | -
FMNRx: FMN reductase | FMN + proton + Nicotinamide adenine dinucleotide - reduced -> Reduced FMN + Nicotinamide adenine dinucleotide | cytosol | 1.5.1.29 | WP_001028095.1 or ECDEC8D_RS18885 | -
DHPPDA2: diaminohydroxyphosphoribosylaminopryrimidine deaminase (25drapp) | 2,5-Diamino-6-(ribosylamino)-4-(3H)-pyrimidinone 5-phosphate + Water + proton -> 5-Amino-6-(5-phosphoribosylamino)uracil + Ammonium | cytosol | 3.5.4.26 | 868173.3.580_2_5.peg | -
APRAUR: 5-amino-6-(5-phosphoribosylamino)uracil reductase | 5-Amino-6-(5-phosphoribosylamino)uracil + proton + Nicotinamide adenine dinucleotide phosphate - reduced -> 5-Amino-6-(5-phosphoribitylamino)uracil + Nicotinamide adenine dinucleotide phosphate | cytosol | 1.1.1.193 | 868173.3.580_2_5.peg | -
PMDPHT: pyrimidine phosphatase | 5-Amino-6-(5-phosphoribitylamino)uracil + Water -> 4-(1-D-Ribitylamino)-5-aminouracil + hydrogenphosphate | cytosol | 3.1.3.- | - | -
FERO: Ferroxidase | 4 Fe2+ + 4 proton + O2 -> 4 Fe3+ + 2 Water | cytosol | 1.16.3.1 | ECDEC8D_RS19515 | -
GTPCII: GTP cyclohydrolase II | GTP + 3 Water -> 2,5-Diamino-6-hydroxy-4-(5-phosphoribosylamino)-pyrimidine + Formate + 2 proton + Diphosphate | cytosol | 3.5.4.25 | 868173.3.1884.peg | -
DHPPDA: diaminohydroxyphosphoribosylaminopyrimidine deaminase | 2,5-Diamino-6-hydroxy-4-(5-phosphoribosylamino)-pyrimidine + Water + proton -> 5-Amino-6-(5-phosphoribosylamino)uracil + Ammonium | cytosol | 3.5.4.26 | (ECDEC8D_RS22360 and ECDEC8D_RS22360) or (ECDEC8D_RS07850 or WP_001295158.1) | -
GTPDPK: GTP diphosphokinase | ATP + GTP -> AMP + Guanosine 3-diphosphate 5-triphosphate + proton | cytosol | 2.7.6.5 | ECDEC8D_RS08380 or ECDEC8D_RS03745 or WP_000226815.1 | -
NTD5_a: 5-Nucleotidase (dTMP) | Water + NMN -> hydrogenphosphate + N-Ribosylnicotinamide | cytosol | 3.1.3.35, 3.1.3.5, 3.1.3.89 | ECDEC8D_RS01975 | -